One subsystem of Phyllobacterium_sp_MAG_01_testmultiplegenomes (TheMEMOLab/SalmonMicrobialGenomeAtlas_SMGA), a genome-scale metabolic model of an organism or community that the file does not name: 162 reactions and 294 genes (part 2 of 2).
The model file names no subsystems; reactions are grouped by the subsystem or pathway that their identifiers have in BiGG, VMH, KEGG or MetaCyc, so a group may be only a fragment of its pathway.

78. oligopeptide transporting ATPase, EC 3.6.3.23, 3.A.1.5.-
   ATP [cytosol] + H2O [cytosol] + alaasp [extracellular space] → ADP [cytosol] + Phosphate [cytosol] + H+ [cytosol] + alaasp [cytosol]
   Genes: Phyllobacterium_sp._MAG_01__testmultiplegenomes.RAST.CDS.2902 or Phyllobacterium_sp._MAG_01__testmultiplegenomes.RAST.CDS.963 or (Phyllobacterium_sp._MAG_01__testmultiplegenomes.RAST.CDS.967 or Phyllobacterium_sp._MAG_01__testmultiplegenomes.RAST.CDS.1979)

79. Dipeptide transport via ABC system gly glu
   ATP [cytosol] + H2O [cytosol] + L glycinylglutamate [extracellular space] → ADP [cytosol] + Phosphate [cytosol] + H+ [cytosol] + L glycinylglutamate [cytosol]
   Genes: Phyllobacterium_sp._MAG_01__testmultiplegenomes.RAST.CDS.2902 or Phyllobacterium_sp._MAG_01__testmultiplegenomes.RAST.CDS.963 or (Phyllobacterium_sp._MAG_01__testmultiplegenomes.RAST.CDS.1979 or Phyllobacterium_sp._MAG_01__testmultiplegenomes.RAST.CDS.967)

80. oligopeptide transporting ATPase, EC 3.6.3.23, 3.A.1.5.-
   ATP [cytosol] + H2O [cytosol] + L Glycinylmethionine [extracellular space] → ADP [cytosol] + Phosphate [cytosol] + H+ [cytosol] + L Glycinylmethionine [cytosol]
   Genes: Phyllobacterium_sp._MAG_01__testmultiplegenomes.RAST.CDS.2902 or Phyllobacterium_sp._MAG_01__testmultiplegenomes.RAST.CDS.963 or (Phyllobacterium_sp._MAG_01__testmultiplegenomes.RAST.CDS.967 or Phyllobacterium_sp._MAG_01__testmultiplegenomes.RAST.CDS.1979)

81. Dipeptide transport via ABC system met ala
   ATP [cytosol] + H2O [cytosol] + metala [extracellular space] → ADP [cytosol] + Phosphate [cytosol] + H+ [cytosol] + metala [cytosol]
   Genes: Phyllobacterium_sp._MAG_01__testmultiplegenomes.RAST.CDS.2902 or Phyllobacterium_sp._MAG_01__testmultiplegenomes.RAST.CDS.963 or (Phyllobacterium_sp._MAG_01__testmultiplegenomes.RAST.CDS.967 or Phyllobacterium_sp._MAG_01__testmultiplegenomes.RAST.CDS.1979)

82. oligopeptide transporting ATPase, EC 3.6.3.23
   ATP [cytosol] + H2O [cytosol] + glyasp [extracellular space] → ADP [cytosol] + Phosphate [cytosol] + H+ [cytosol] + glyasp [cytosol]
   Genes: Phyllobacterium_sp._MAG_01__testmultiplegenomes.RAST.CDS.2902 or Phyllobacterium_sp._MAG_01__testmultiplegenomes.RAST.CDS.963 or (Phyllobacterium_sp._MAG_01__testmultiplegenomes.RAST.CDS.1979 or Phyllobacterium_sp._MAG_01__testmultiplegenomes.RAST.CDS.967)

83. Dipeptide transport via ABC system gly pro L
   ATP [cytosol] + H2O [cytosol] + Glycylproline [extracellular space] → ADP [cytosol] + Phosphate [cytosol] + H+ [cytosol] + Glycylproline [cytosol]
   Genes: Phyllobacterium_sp._MAG_01__testmultiplegenomes.RAST.CDS.2902 or Phyllobacterium_sp._MAG_01__testmultiplegenomes.RAST.CDS.963 or (Phyllobacterium_sp._MAG_01__testmultiplegenomes.RAST.CDS.967 or Phyllobacterium_sp._MAG_01__testmultiplegenomes.RAST.CDS.1979)

84. oligopeptide transporting ATPase, EC 3.6.3.23, 3.A.1.5.-
   ATP [cytosol] + H2O [cytosol] + Cys Gly [extracellular space] → ADP [cytosol] + Phosphate [cytosol] + H+ [cytosol] + Cys Gly [cytosol]
   Genes: (Phyllobacterium_sp._MAG_01__testmultiplegenomes.RAST.CDS.3771 or Phyllobacterium_sp._MAG_01__testmultiplegenomes.RAST.CDS.326) or Phyllobacterium_sp._MAG_01__testmultiplegenomes.RAST.CDS.2902 or (Phyllobacterium_sp._MAG_01__testmultiplegenomes.RAST.CDS.965 or Phyllobacterium_sp._MAG_01__testmultiplegenomes.RAST.CDS.1723 or Phyllobacterium_sp._MAG_01__testmultiplegenomes.RAST.CDS.1054) or Phyllobacterium_sp._MAG_01__testmultiplegenomes.RAST.CDS.1725 or (Phyllobacterium_sp._MAG_01__testmultiplegenomes.RAST.CDS.3266 or Phyllobacterium_sp._MAG_01__testmultiplegenomes.RAST.CDS.325 or Phyllobacterium_sp._MAG_01__testmultiplegenomes.RAST.CDS.3607 or Phyllobacterium_sp._MAG_01__testmultiplegenomes.RAST.CDS.1721) or Phyllobacterium_sp._MAG_01__testmultiplegenomes.RAST.CDS.1722 or Phyllobacterium_sp._MAG_01__testmultiplegenomes.RAST.CDS.1724 or Phyllobacterium_sp._MAG_01__testmultiplegenomes.RAST.CDS.963 or (Phyllobacterium_sp._MAG_01__testmultiplegenomes.RAST.CDS.967 or Phyllobacterium_sp._MAG_01__testmultiplegenomes.RAST.CDS.1979)

85. oligopeptide transporting ATPase, EC 3.6.3.23, 3.A.1.5.-
   ATP [cytosol] + H2O [cytosol] + alagln [extracellular space] → ADP [cytosol] + Phosphate [cytosol] + H+ [cytosol] + alagln [cytosol]
   Genes: Phyllobacterium_sp._MAG_01__testmultiplegenomes.RAST.CDS.2902 or Phyllobacterium_sp._MAG_01__testmultiplegenomes.RAST.CDS.963 or (Phyllobacterium_sp._MAG_01__testmultiplegenomes.RAST.CDS.967 or Phyllobacterium_sp._MAG_01__testmultiplegenomes.RAST.CDS.1979)

86. Dipeptide transport via ABC system ala glu
   ATP [cytosol] + H2O [cytosol] + alaglu [extracellular space] → ADP [cytosol] + Phosphate [cytosol] + H+ [cytosol] + alaglu [cytosol]
   Genes: Phyllobacterium_sp._MAG_01__testmultiplegenomes.RAST.CDS.2902 or Phyllobacterium_sp._MAG_01__testmultiplegenomes.RAST.CDS.963 or (Phyllobacterium_sp._MAG_01__testmultiplegenomes.RAST.CDS.1979 or Phyllobacterium_sp._MAG_01__testmultiplegenomes.RAST.CDS.967)

87. oligopeptide transporting ATPase, EC 3.6.3.23, 3.A.1.5.-
   ATP [cytosol] + H2O [cytosol] + L-alanylglycine [extracellular space] → ADP [cytosol] + Phosphate [cytosol] + H+ [cytosol] + L-alanylglycine [cytosol]
   Genes: Phyllobacterium_sp._MAG_01__testmultiplegenomes.RAST.CDS.2902 or Phyllobacterium_sp._MAG_01__testmultiplegenomes.RAST.CDS.963 or (Phyllobacterium_sp._MAG_01__testmultiplegenomes.RAST.CDS.967 or Phyllobacterium_sp._MAG_01__testmultiplegenomes.RAST.CDS.1979)

88. oligopeptide transporting ATPase, EC 3.6.3.23, 3.A.1.5.-
   ATP [cytosol] + H2O [cytosol] + L alaninylhistidine [extracellular space] → ADP [cytosol] + Phosphate [cytosol] + H+ [cytosol] + L alaninylhistidine [cytosol]
   Genes: Phyllobacterium_sp._MAG_01__testmultiplegenomes.RAST.CDS.2902 or Phyllobacterium_sp._MAG_01__testmultiplegenomes.RAST.CDS.963 or (Phyllobacterium_sp._MAG_01__testmultiplegenomes.RAST.CDS.1979 or Phyllobacterium_sp._MAG_01__testmultiplegenomes.RAST.CDS.967)

89. oligopeptide transporting ATPase, EC 3.6.3.23, 3.A.1.5.-
   ATP [cytosol] + H2O [cytosol] + L alaninylleucine [extracellular space] → ADP [cytosol] + Phosphate [cytosol] + H+ [cytosol] + L alaninylleucine [cytosol]
   Genes: Phyllobacterium_sp._MAG_01__testmultiplegenomes.RAST.CDS.2902 or Phyllobacterium_sp._MAG_01__testmultiplegenomes.RAST.CDS.963 or (Phyllobacterium_sp._MAG_01__testmultiplegenomes.RAST.CDS.1979 or Phyllobacterium_sp._MAG_01__testmultiplegenomes.RAST.CDS.967)

90. Dipeptide transport via ABC system ala thr
   ATP [cytosol] + H2O [cytosol] + L alaninylthreonine [extracellular space] → ADP [cytosol] + Phosphate [cytosol] + H+ [cytosol] + L alaninylthreonine [cytosol]
   Genes: Phyllobacterium_sp._MAG_01__testmultiplegenomes.RAST.CDS.2902 or Phyllobacterium_sp._MAG_01__testmultiplegenomes.RAST.CDS.963 or (Phyllobacterium_sp._MAG_01__testmultiplegenomes.RAST.CDS.1979 or Phyllobacterium_sp._MAG_01__testmultiplegenomes.RAST.CDS.967)

91. Dipeptide transport via ABC system gly asn
   ATP [cytosol] + H2O [cytosol] + glyasn [extracellular space] → ADP [cytosol] + Phosphate [cytosol] + H+ [cytosol] + glyasn [cytosol]
   Genes: Phyllobacterium_sp._MAG_01__testmultiplegenomes.RAST.CDS.2902 or Phyllobacterium_sp._MAG_01__testmultiplegenomes.RAST.CDS.963 or (Phyllobacterium_sp._MAG_01__testmultiplegenomes.RAST.CDS.1979 or Phyllobacterium_sp._MAG_01__testmultiplegenomes.RAST.CDS.967)

92. oligopeptide transporting ATPase, EC 3.6.3.23, 3.A.1.5.-
   ATP [cytosol] + H2O [cytosol] + L glycinylglutamine [extracellular space] → ADP [cytosol] + Phosphate [cytosol] + H+ [cytosol] + L glycinylglutamine [cytosol]
   Genes: Phyllobacterium_sp._MAG_01__testmultiplegenomes.RAST.CDS.2902 or Phyllobacterium_sp._MAG_01__testmultiplegenomes.RAST.CDS.963 or (Phyllobacterium_sp._MAG_01__testmultiplegenomes.RAST.CDS.1979 or Phyllobacterium_sp._MAG_01__testmultiplegenomes.RAST.CDS.967)

93. ethanesulfonate transport via ABC system
   ATP [cytosol] + H2O [cytosol] + Ethanesulfonate [extracellular space] → ADP [cytosol] + Phosphate [cytosol] + H+ [cytosol] + Ethanesulfonate [cytosol]
   Genes: (Phyllobacterium_sp._MAG_01__testmultiplegenomes.RAST.CDS.2485 and Phyllobacterium_sp._MAG_01__testmultiplegenomes.RAST.CDS.2487) or Phyllobacterium_sp._MAG_01__testmultiplegenomes.RAST.CDS.249 or Phyllobacterium_sp._MAG_01__testmultiplegenomes.RAST.CDS.250

94. Transport of dicarboxylates extracellular, EC 2.A.56.-.-
   Fumarate [extracellular space] + H+ [extracellular space] ⇌ H+ [cytosol] + Fumarate [cytosol]
   Genes: Phyllobacterium_sp._MAG_01__testmultiplegenomes.RAST.CDS.332 or (Phyllobacterium_sp._MAG_01__testmultiplegenomes.RAST.CDS.3199 or Phyllobacterium_sp._MAG_01__testmultiplegenomes.RAST.CDS.559)

95. TRANS RXNBWI 115637cemaizeexpGLY, EC 2.A.3.1.-
   Glycine [extracellular space] + H+ [extracellular space] ⇌ H+ [cytosol] + Glycine [cytosol]
   Genes: unknown gene

96. hexanesulfonate transport via ABC system
   ATP [cytosol] + H2O [cytosol] + Hexanesulfonate [extracellular space] → ADP [cytosol] + Phosphate [cytosol] + H+ [cytosol] + Hexanesulfonate [cytosol]
   Genes: (Phyllobacterium_sp._MAG_01__testmultiplegenomes.RAST.CDS.2485 and Phyllobacterium_sp._MAG_01__testmultiplegenomes.RAST.CDS.2487) or Phyllobacterium_sp._MAG_01__testmultiplegenomes.RAST.CDS.249 or Phyllobacterium_sp._MAG_01__testmultiplegenomes.RAST.CDS.250

97. Isethionate transport via ABC system
   ATP [cytosol] + H2O [cytosol] + Isethionic acid [extracellular space] → ADP [cytosol] + Phosphate [cytosol] + H+ [cytosol] + Isethionic acid [cytosol]
   Genes: (Phyllobacterium_sp._MAG_01__testmultiplegenomes.RAST.CDS.2487 and Phyllobacterium_sp._MAG_01__testmultiplegenomes.RAST.CDS.2485) or Phyllobacterium_sp._MAG_01__testmultiplegenomes.RAST.CDS.249 or Phyllobacterium_sp._MAG_01__testmultiplegenomes.RAST.CDS.250

98. cysteate transport via ABC system
   ATP [cytosol] + H2O [cytosol] + L-Cysteate [extracellular space] → ADP [cytosol] + Phosphate [cytosol] + H+ [cytosol] + L-Cysteate [cytosol]
   Genes: Phyllobacterium_sp._MAG_01__testmultiplegenomes.RAST.CDS.2485 and Phyllobacterium_sp._MAG_01__testmultiplegenomes.RAST.CDS.2487

99. D malate transport in via proton symport
   H+ [extracellular space] + D-Malate [extracellular space] ⇌ H+ [cytosol] + D-Malate [cytosol]
   Genes: Phyllobacterium_sp._MAG_01__testmultiplegenomes.RAST.CDS.332

100. ATP phosphohydrolase disaccharide importing, EC 3.6.3.18
   ATP [cytosol] + H2O [cytosol] + Maltotriose [extracellular space] → ADP [cytosol] + Phosphate [cytosol] + H+ [cytosol] + Maltotriose [cytosol]
   Genes: Phyllobacterium_sp._MAG_01__testmultiplegenomes.RAST.CDS.940 or Phyllobacterium_sp._MAG_01__testmultiplegenomes.RAST.CDS.1494 or Phyllobacterium_sp._MAG_01__testmultiplegenomes.RAST.CDS.1859 or Phyllobacterium_sp._MAG_01__testmultiplegenomes.RAST.CDS.3810 or Phyllobacterium_sp._MAG_01__testmultiplegenomes.RAST.CDS.2098

101. L methionine S oxide transport via ABC system
   ATP [cytosol] + H2O [cytosol] + L-Methionine Sulfoxide [extracellular space] → ADP [cytosol] + Phosphate [cytosol] + H+ [cytosol] + L-Methionine Sulfoxide [cytosol]
   Genes: Phyllobacterium_sp._MAG_01__testmultiplegenomes.RAST.CDS.3703 and Phyllobacterium_sp._MAG_01__testmultiplegenomes.RAST.CDS.3701

102. L methionine R oxide transport via ABC system
   ATP [cytosol] + H2O [cytosol] + L-methionine-R-sulfoxide [extracellular space] → ADP [cytosol] + Phosphate [cytosol] + H+ [cytosol] + L-methionine-R-sulfoxide [cytosol]
   Genes: Phyllobacterium_sp._MAG_01__testmultiplegenomes.RAST.CDS.3701 and Phyllobacterium_sp._MAG_01__testmultiplegenomes.RAST.CDS.3703

103. manganese transport in via proton symport, EC 2.A.55.-.-
   H+ [extracellular space] + Manganese [extracellular space] → H+ [cytosol] + Manganese [cytosol]
   Genes: Phyllobacterium_sp._MAG_01__testmultiplegenomes.RAST.CDS.3972

104. MOPS transport via ABC system
   ATP [cytosol] + H2O [cytosol] + MOPS [extracellular space] → ADP [cytosol] + Phosphate [cytosol] + H+ [cytosol] + MOPS [cytosol]
   Genes: Phyllobacterium_sp._MAG_01__testmultiplegenomes.RAST.CDS.2487 and Phyllobacterium_sp._MAG_01__testmultiplegenomes.RAST.CDS.2485

105. methanesulfonate transport via ABC system
   ATP [cytosol] + H2O [cytosol] + Methanesulfonate [extracellular space] → ADP [cytosol] + Phosphate [cytosol] + H+ [cytosol] + Methanesulfonate [cytosol]
   Genes: (Phyllobacterium_sp._MAG_01__testmultiplegenomes.RAST.CDS.2485 and Phyllobacterium_sp._MAG_01__testmultiplegenomes.RAST.CDS.2487) or Phyllobacterium_sp._MAG_01__testmultiplegenomes.RAST.CDS.249 or Phyllobacterium_sp._MAG_01__testmultiplegenomes.RAST.CDS.250

106. riboflavin transport in via proton symport
   H+ [extracellular space] + Riboflavin [extracellular space] ⇌ H+ [cytosol] + Riboflavin [cytosol]
   Genes: unknown gene

107. Transport of succinate extracellular, EC 2.A.56.-.-
   H+ [extracellular space] + Succinate [extracellular space] ⇌ H+ [cytosol] + Succinate [cytosol]
   Genes: Phyllobacterium_sp._MAG_01__testmultiplegenomes.RAST.CDS.332 or (Phyllobacterium_sp._MAG_01__testmultiplegenomes.RAST.CDS.559 or Phyllobacterium_sp._MAG_01__testmultiplegenomes.RAST.CDS.3199)

108. sulfoacetate transport via ABC system
   ATP [cytosol] + H2O [cytosol] + Sulfoacetate [extracellular space] → ADP [cytosol] + Phosphate [cytosol] + H+ [cytosol] + Sulfoacetate [cytosol]
   Genes: (Phyllobacterium_sp._MAG_01__testmultiplegenomes.RAST.CDS.2487 and Phyllobacterium_sp._MAG_01__testmultiplegenomes.RAST.CDS.2485) or Phyllobacterium_sp._MAG_01__testmultiplegenomes.RAST.CDS.249 or Phyllobacterium_sp._MAG_01__testmultiplegenomes.RAST.CDS.250

109. TRANS RXNBWI 115637cemaizeexpTRP, EC 2.A.3.1.-
   H+ [extracellular space] + L-Tryptophan [extracellular space] ⇌ H+ [cytosol] + L-Tryptophan [cytosol]
   Genes: unknown gene

110. allantoin transport in via proton symport
   Allantoin [extracellular space] + H+ [extracellular space] ⇌ H+ [cytosol] + Allantoin [cytosol]
   Genes: Phyllobacterium_sp._MAG_01__testmultiplegenomes.RAST.CDS.746 or Phyllobacterium_sp._MAG_01__testmultiplegenomes.RAST.CDS.2739

111. 1 2 diacylglycerol transport via flipping periplasm to cytoplasm n C18 0
   1,2-Diacyl-sn-glycerol (dioctadecanoyl, n-C18:0) [extracellular space] → 1,2-Diacyl-sn-glycerol (dioctadecanoyl, n-C18:0) [cytosol]
   Genes: unknown gene

112. Adenosylcobalamin transport via ABC system periplasm, EC 3.6.3.33
   ATP [cytosol] + H2O [cytosol] + Adenosylcobalamin [extracellular space] → ADP [cytosol] + Phosphate [cytosol] + H+ [cytosol] + Adenosylcobalamin [cytosol]
   Genes: Phyllobacterium_sp._MAG_01__testmultiplegenomes.RAST.CDS.258 or Phyllobacterium_sp._MAG_01__testmultiplegenomes.RAST.CDS.259

113. D alanyl D alanine DalaDala transport via ABC system periplasm, EC 3.6.3.23
   ATP [cytosol] + H2O [cytosol] + D-Alanyl-D-alanine [extracellular space] → ADP [cytosol] + Phosphate [cytosol] + H+ [cytosol] + D-Alanyl-D-alanine [cytosol]
   Genes: (Phyllobacterium_sp._MAG_01__testmultiplegenomes.RAST.CDS.3771 or Phyllobacterium_sp._MAG_01__testmultiplegenomes.RAST.CDS.326) or (Phyllobacterium_sp._MAG_01__testmultiplegenomes.RAST.CDS.1054 or Phyllobacterium_sp._MAG_01__testmultiplegenomes.RAST.CDS.1723 or Phyllobacterium_sp._MAG_01__testmultiplegenomes.RAST.CDS.965) or Phyllobacterium_sp._MAG_01__testmultiplegenomes.RAST.CDS.1725 or (Phyllobacterium_sp._MAG_01__testmultiplegenomes.RAST.CDS.1721 or Phyllobacterium_sp._MAG_01__testmultiplegenomes.RAST.CDS.3607 or Phyllobacterium_sp._MAG_01__testmultiplegenomes.RAST.CDS.3266 or Phyllobacterium_sp._MAG_01__testmultiplegenomes.RAST.CDS.325) or Phyllobacterium_sp._MAG_01__testmultiplegenomes.RAST.CDS.1722 or Phyllobacterium_sp._MAG_01__testmultiplegenomes.RAST.CDS.1724 or Phyllobacterium_sp._MAG_01__testmultiplegenomes.RAST.CDS.963

114. ABC 5 RXNcp, EC 3.6.3.33
   ATP [cytosol] + H2O [cytosol] + Cob(I)alamin [extracellular space] → ADP [cytosol] + Phosphate [cytosol] + H+ [cytosol] + Cob(I)alamin [cytosol]
   Genes: Phyllobacterium_sp._MAG_01__testmultiplegenomes.RAST.CDS.259 or Phyllobacterium_sp._MAG_01__testmultiplegenomes.RAST.CDS.258

115. chloride Cl 1 transport via diffusion extracellular to periplasm
   Chloride [cytosol] ⇌ Chloride [extracellular space]
   Genes: (Phyllobacterium_sp._MAG_01__testmultiplegenomes.RAST.CDS.953 or Phyllobacterium_sp._MAG_01__testmultiplegenomes.RAST.CDS.550) or (Phyllobacterium_sp._MAG_01__testmultiplegenomes.RAST.CDS.550 or Phyllobacterium_sp._MAG_01__testmultiplegenomes.RAST.CDS.953)

116. cobalt Co plus 2 transport via diffusion extracellular to periplasm
   Co2+ [cytosol] ⇌ Co2+ [extracellular space]
   Genes: Phyllobacterium_sp._MAG_01__testmultiplegenomes.RAST.CDS.97

117. cytochrome oxidase bd menaquinol 8 2 protons periplasm
   2 H+ [cytosol] + 0.5 O2 [cytosol] + Menaquinol 8 [cytosol] → H2O [cytosol] + 2 H+ [extracellular space] + Menaquinone 8 [cytosol]
   Genes: (Phyllobacterium_sp._MAG_01__testmultiplegenomes.RAST.CDS.596 or Phyllobacterium_sp._MAG_01__testmultiplegenomes.RAST.CDS.2608) or Phyllobacterium_sp._MAG_01__testmultiplegenomes.RAST.CDS.1283 or Phyllobacterium_sp._MAG_01__testmultiplegenomes.RAST.CDS.1292 or (Phyllobacterium_sp._MAG_01__testmultiplegenomes.RAST.CDS.595 or Phyllobacterium_sp._MAG_01__testmultiplegenomes.RAST.CDS.2607) or Phyllobacterium_sp._MAG_01__testmultiplegenomes.RAST.CDS.349 or Phyllobacterium_sp._MAG_01__testmultiplegenomes.RAST.CDS.1293

118. M diaminopimelic acid ABC transport periplasm, EC 7.4.2.-
   ATP [cytosol] + H2O [cytosol] + 26dap_M [extracellular space] → ADP [cytosol] + Phosphate [cytosol] + H+ [cytosol] + 26dap_M [cytosol]
   Genes: unknown gene

119. Fatty acid dodecanoate transport via facilitated irreversible diffusion extracellular to periplasm
   Dodecanoate (n-C12:0) [extracellular space] → Dodecanoate (n-C12:0) [cytosol]
   Genes: unknown gene

120. Glucose dehydrogenase ubiquinone 8 as acceptor periplasm
   H2O [cytosol] + Ubiquinone-8 [extracellular space] + D-Glucose [cytosol] → H+ [cytosol] + Ubiquinol-8 [extracellular space] + D-Gluconate [cytosol]
   Genes: Phyllobacterium_sp._MAG_01__testmultiplegenomes.RAST.CDS.3408

121. hydrogen transport via diffusion extracellular to periplasm
   Hydrogen [cytosol] ⇌ Hydrogen [extracellular space]
   Genes: unknown gene

122. Mercury Hg plus 2 ABC transporter periplasm
   ATP [cytosol] + H2O [cytosol] + Mercury charged 2 [cytosol] → ADP [cytosol] + Phosphate [cytosol] + H+ [cytosol] + Mercury charged 2 [extracellular space]
   Genes: Phyllobacterium_sp._MAG_01__testmultiplegenomes.RAST.CDS.2429 or Phyllobacterium_sp._MAG_01__testmultiplegenomes.RAST.CDS.3321

123. hydrogenase ubiquinone 8 2 protons periplasm, EC 1.18.99.1
   2 H+ [cytosol] + Hydrogen [cytosol] + Ubiquinone-8 [cytosol] → 2 H+ [extracellular space] + Ubiquinol-8 [cytosol]
   Genes: Phyllobacterium_sp._MAG_01__testmultiplegenomes.RAST.CDS.2607 or Phyllobacterium_sp._MAG_01__testmultiplegenomes.RAST.CDS.595

124. maltohexaose transport via ABC system periplasm
   ATP [cytosol] + H2O [cytosol] + Maltohexaose [extracellular space] → ADP [cytosol] + Phosphate [cytosol] + H+ [cytosol] + Maltohexaose [cytosol]
   Genes: Phyllobacterium_sp._MAG_01__testmultiplegenomes.RAST.CDS.940 or Phyllobacterium_sp._MAG_01__testmultiplegenomes.RAST.CDS.1494 or Phyllobacterium_sp._MAG_01__testmultiplegenomes.RAST.CDS.1859 or Phyllobacterium_sp._MAG_01__testmultiplegenomes.RAST.CDS.2098 or Phyllobacterium_sp._MAG_01__testmultiplegenomes.RAST.CDS.3810

125. 3 phenylpropionate transport via proton symport reversible periplasm
   H+ [extracellular space] + Phenylpropanoate [extracellular space] ⇌ H+ [cytosol] + Phenylpropanoate [cytosol]
   Genes: Phyllobacterium_sp._MAG_01__testmultiplegenomes.RAST.CDS.3929

126. Thiamine transporter
   H+ [extracellular space] + Thiamin [extracellular space] ⇌ H+ [cytosol] + Thiamin [cytosol]
   Genes: Phyllobacterium_sp._MAG_01__testmultiplegenomes.RAST.CDS.2739 or Phyllobacterium_sp._MAG_01__testmultiplegenomes.RAST.CDS.746

127. TRANS RXNBWI 115637cemaizeexpCYS
   L-Cysteine [extracellular space] + H+ [extracellular space] ⇌ H+ [cytosol] + L-Cysteine [cytosol]
   Genes: unknown gene

128. Biotin uptake
   Biotin [extracellular space] + H+ [extracellular space] ⇌ H+ [cytosol] + Biotin [cytosol]
   Genes: unknown gene

129. S adenosylmethionine permease SAM3
   S-Adenosyl-L-methionine [extracellular space] + H+ [extracellular space] ⇌ H+ [cytosol] + S-Adenosyl-L-methionine [cytosol]
   Genes: unknown gene

130. GABA specific permease
   5-Amino-4-oxopentanoate [extracellular space] + H+ [extracellular space] → H+ [cytosol] + 5-Amino-4-oxopentanoate [cytosol]
   Genes: unknown gene

131. cytochrome c oxidase H plus e 2, EC 1.9.3.1
   6 H+ [cytosol] + 0.5 O2 [cytosol] + 2 Ferrocytochrome c-553 [cytosol] → H2O [cytosol] + 4 H+ [extracellular space] + 2 Ferricytochrome c-553 [cytosol]
   Genes: Phyllobacterium_sp._MAG_01__testmultiplegenomes.RAST.CDS.3349 and Phyllobacterium_sp._MAG_01__testmultiplegenomes.RAST.CDS.3345 and Phyllobacterium_sp._MAG_01__testmultiplegenomes.RAST.CDS.3344

132. cytochrome oxidase bo3 ubiquinol 8 25 protons
   2.5 H+ [cytosol] + 0.5 O2 [cytosol] + Ubiquinol-8 [cytosol] → H2O [cytosol] + 2.5 H+ [extracellular space] + Ubiquinone-8 [cytosol]
   Genes: Phyllobacterium_sp._MAG_01__testmultiplegenomes.RAST.CDS.1292 or Phyllobacterium_sp._MAG_01__testmultiplegenomes.RAST.CDS.349 or Phyllobacterium_sp._MAG_01__testmultiplegenomes.RAST.CDS.1293 or ((Phyllobacterium_sp._MAG_01__testmultiplegenomes.RAST.CDS.595 or Phyllobacterium_sp._MAG_01__testmultiplegenomes.RAST.CDS.2607) and (Phyllobacterium_sp._MAG_01__testmultiplegenomes.RAST.CDS.2608 or Phyllobacterium_sp._MAG_01__testmultiplegenomes.RAST.CDS.596)) or Phyllobacterium_sp._MAG_01__testmultiplegenomes.RAST.CDS.1283

133. NADH dehydrogenase ubiquinone 8 35 protons, EC 1.6.5.3
   4.5 H+ [cytosol] + Nicotinamide adenine dinucleotide - reduced [cytosol] + Ubiquinone-8 [cytosol] → 3.5 H+ [extracellular space] + Nicotinamide adenine dinucleotide [cytosol] + Ubiquinol-8 [cytosol]
   Genes: Phyllobacterium_sp._MAG_01__testmultiplegenomes.RAST.CDS.3640 and Phyllobacterium_sp._MAG_01__testmultiplegenomes.RAST.CDS.3626 and Phyllobacterium_sp._MAG_01__testmultiplegenomes.RAST.CDS.3638 and Phyllobacterium_sp._MAG_01__testmultiplegenomes.RAST.CDS.3637 and Phyllobacterium_sp._MAG_01__testmultiplegenomes.RAST.CDS.3642 and (Phyllobacterium_sp._MAG_01__testmultiplegenomes.RAST.CDS.3632 or Phyllobacterium_sp._MAG_01__testmultiplegenomes.RAST.CDS.3630) and Phyllobacterium_sp._MAG_01__testmultiplegenomes.RAST.CDS.3628 and Phyllobacterium_sp._MAG_01__testmultiplegenomes.RAST.CDS.3635 and Phyllobacterium_sp._MAG_01__testmultiplegenomes.RAST.CDS.3629 and Phyllobacterium_sp._MAG_01__testmultiplegenomes.RAST.CDS.3639 and Phyllobacterium_sp._MAG_01__testmultiplegenomes.RAST.CDS.3631 and Phyllobacterium_sp._MAG_01__testmultiplegenomes.RAST.CDS.3634 and Phyllobacterium_sp._MAG_01__testmultiplegenomes.RAST.CDS.3627 and Phyllobacterium_sp._MAG_01__testmultiplegenomes.RAST.CDS.3641

134. Tetradecanoate transport via proton symport
   H+ [extracellular space] + Tetradecanoate (n-C14:0) [extracellular space] → H+ [cytosol] + Tetradecanoate (n-C14:0) [cytosol]
   Genes: unknown gene

135. Lead Pb plus 2 ABC transporter
   ATP [cytosol] + H2O [cytosol] + Pb [cytosol] → ADP [cytosol] + Phosphate [cytosol] + H+ [cytosol] + Pb [extracellular space]
   Genes: Phyllobacterium_sp._MAG_01__testmultiplegenomes.RAST.CDS.2429 or Phyllobacterium_sp._MAG_01__testmultiplegenomes.RAST.CDS.3321

136. L cystine transport via ABC system, EC 3.A.1.3.-
   ATP [cytosol] + H2O [cytosol] + L Cystine [extracellular space] ⇌ ADP [cytosol] + Phosphate [cytosol] + H+ [cytosol] + L Cystine [cytosol]
   Genes: Phyllobacterium_sp._MAG_01__testmultiplegenomes.RAST.CDS.2095 or (Phyllobacterium_sp._MAG_01__testmultiplegenomes.RAST.CDS.1427 or Phyllobacterium_sp._MAG_01__testmultiplegenomes.RAST.CDS.2096) or Phyllobacterium_sp._MAG_01__testmultiplegenomes.RAST.CDS.2097

137. Methane Transport
   Methane [extracellular space] ⇌ Methane [cytosol]
   Genes: unknown gene

138. Methanol diffusion
   Methanol [extracellular space] ⇌ Methanol [cytosol]
   Genes: unknown gene

139. CoA transporter
   Coenzyme A [extracellular space] → Coenzyme A [cytosol]
   Genes: unknown gene

140. 4 Hydroxybenzoate transport via proton symport
   4-Hydroxybenzoate [extracellular space] + H+ [extracellular space] → H+ [cytosol] + 4-Hydroxybenzoate [cytosol]
   Genes: unknown gene

141. Pyridoxal transport
   Pyridoxal [extracellular space] ⇌ Pyridoxal [cytosol]
   Genes: unknown gene

142. Gly Cys ABC transporters, EC 3.A.1.5.-
   ATP [cytosol] + H2O [cytosol] + glycys [extracellular space] → ADP [cytosol] + Phosphate [cytosol] + H+ [cytosol] + glycys [cytosol]
   Genes: (Phyllobacterium_sp._MAG_01__testmultiplegenomes.RAST.CDS.1978 or Phyllobacterium_sp._MAG_01__testmultiplegenomes.RAST.CDS.3373) or Phyllobacterium_sp._MAG_01__testmultiplegenomes.RAST.CDS.2902 or (Phyllobacterium_sp._MAG_01__testmultiplegenomes.RAST.CDS.967 or Phyllobacterium_sp._MAG_01__testmultiplegenomes.RAST.CDS.1979) or Phyllobacterium_sp._MAG_01__testmultiplegenomes.RAST.CDS.963 or (Phyllobacterium_sp._MAG_01__testmultiplegenomes.RAST.CDS.1057 or Phyllobacterium_sp._MAG_01__testmultiplegenomes.RAST.CDS.1977 or Phyllobacterium_sp._MAG_01__testmultiplegenomes.RAST.CDS.3373)

143. Gly Leu ABC transporters, EC 3.A.1.5.-
   ATP [cytosol] + H2O [cytosol] + Glycylleucine [extracellular space] → ADP [cytosol] + Phosphate [cytosol] + H+ [cytosol] + Glycylleucine [cytosol]
   Genes: Phyllobacterium_sp._MAG_01__testmultiplegenomes.RAST.CDS.2902 or Phyllobacterium_sp._MAG_01__testmultiplegenomes.RAST.CDS.963 or (Phyllobacterium_sp._MAG_01__testmultiplegenomes.RAST.CDS.967 or Phyllobacterium_sp._MAG_01__testmultiplegenomes.RAST.CDS.1979)

144. Gly Phe ABC transporters, EC 3.A.1.5.-
   ATP [cytosol] + H2O [cytosol] + Glycylphenylalanine [extracellular space] → ADP [cytosol] + Phosphate [cytosol] + H+ [cytosol] + Glycylphenylalanine [cytosol]
   Genes: Phyllobacterium_sp._MAG_01__testmultiplegenomes.RAST.CDS.2902 or Phyllobacterium_sp._MAG_01__testmultiplegenomes.RAST.CDS.963 or (Phyllobacterium_sp._MAG_01__testmultiplegenomes.RAST.CDS.967 or Phyllobacterium_sp._MAG_01__testmultiplegenomes.RAST.CDS.1979)

145. Gly Try ABC transporters, EC 3.A.1.5.-
   ATP [cytosol] + H2O [cytosol] + glytyr [extracellular space] → ADP [cytosol] + Phosphate [cytosol] + H+ [cytosol] + glytyr [cytosol]
   Genes: Phyllobacterium_sp._MAG_01__testmultiplegenomes.RAST.CDS.2902 or Phyllobacterium_sp._MAG_01__testmultiplegenomes.RAST.CDS.963 or (Phyllobacterium_sp._MAG_01__testmultiplegenomes.RAST.CDS.967 or Phyllobacterium_sp._MAG_01__testmultiplegenomes.RAST.CDS.1979)

146. NADP transporter
   Nicotinamide adenine dinucleotide phosphate [extracellular space] → Nicotinamide adenine dinucleotide phosphate [cytosol]
   Genes: unknown gene

147. S Adenosyl L homocysteine transporter
   S-Ribosyl-L-homocysteine [cytosol] → S-Ribosyl-L-homocysteine [extracellular space]
   Genes: unknown gene

148. phosphonate transporting ATPase, EC 3.6.3.28, 7.3.2.2
   ATP [cytosol] + H2O [cytosol] + ppn [extracellular space] → ADP [cytosol] + Phosphate [cytosol] + H+ [cytosol] + ppn [cytosol]
   Genes: Phyllobacterium_sp._MAG_01__testmultiplegenomes.RAST.CDS.2499

149. 2 Aminoethylphosphonate transport via ABC system
   ATP [cytosol] + H2O [cytosol] + 2 Aminoethyl phosphonate [extracellular space] → ADP [cytosol] + Phosphate [cytosol] + H+ [cytosol] + 2 Aminoethyl phosphonate [cytosol]
   Genes: Phyllobacterium_sp._MAG_01__testmultiplegenomes.RAST.CDS.2017 or Phyllobacterium_sp._MAG_01__testmultiplegenomes.RAST.CDS.2016 or Phyllobacterium_sp._MAG_01__testmultiplegenomes.RAST.CDS.2015

150. ATP phosphohydrolase polar amino acid importing, EC 3.6.3.21
   ATP [cytosol] + H2O [cytosol] + L-Glutamate [extracellular space] → ADP [cytosol] + Phosphate [cytosol] + H+ [cytosol] + L-Glutamate [cytosol]
   Genes: Phyllobacterium_sp._MAG_01__testmultiplegenomes.RAST.CDS.610 or Phyllobacterium_sp._MAG_01__testmultiplegenomes.RAST.CDS.612 or Phyllobacterium_sp._MAG_01__testmultiplegenomes.RAST.CDS.611 or Phyllobacterium_sp._MAG_01__testmultiplegenomes.RAST.CDS.613

151. TRANS RXNBWI 115637cemaizeexpGLT
   H+ [cytosol] + L-Glutamate [cytosol] → L-Glutamate [extracellular space] + H+ [extracellular space]
   Genes: Phyllobacterium_sp._MAG_01__testmultiplegenomes.RAST.CDS.895

152. Na plus glutamate symport
   L-Glutamate [extracellular space] + Sodium [extracellular space] ⇌ L-Glutamate [cytosol] + Sodium [cytosol]
   Genes: Phyllobacterium_sp._MAG_01__testmultiplegenomes.RAST.CDS.895

153. ATP phosphohydrolase polar amino acid importing, EC 3.6.3.21
   ATP [cytosol] + H2O [cytosol] + L-Lysine [extracellular space] → ADP [cytosol] + Phosphate [cytosol] + H+ [cytosol] + L-Lysine [cytosol]
   Genes: Phyllobacterium_sp._MAG_01__testmultiplegenomes.RAST.CDS.1927

154. L lysine transport out via proton antiport reversible
   H+ [extracellular space] + L-Lysine [cytosol] ⇌ H+ [cytosol] + L-Lysine [extracellular space]
   Genes: Phyllobacterium_sp._MAG_01__testmultiplegenomes.RAST.CDS.1804 or Phyllobacterium_sp._MAG_01__testmultiplegenomes.RAST.CDS.991

155. spermidine transport via ABC system, EC 3.6.3.31
   ATP [cytosol] + H2O [cytosol] + Spermidine [extracellular space] → ADP [cytosol] + Phosphate [cytosol] + H+ [cytosol] + Spermidine [cytosol]
   Genes: Phyllobacterium_sp._MAG_01__testmultiplegenomes.RAST.CDS.297 or (Phyllobacterium_sp._MAG_01__testmultiplegenomes.RAST.CDS.784 or Phyllobacterium_sp._MAG_01__testmultiplegenomes.RAST.CDS.4099 or Phyllobacterium_sp._MAG_01__testmultiplegenomes.RAST.CDS.1528 or Phyllobacterium_sp._MAG_01__testmultiplegenomes.RAST.CDS.1422 or Phyllobacterium_sp._MAG_01__testmultiplegenomes.RAST.CDS.786 or Phyllobacterium_sp._MAG_01__testmultiplegenomes.RAST.CDS.317) or (Phyllobacterium_sp._MAG_01__testmultiplegenomes.RAST.CDS.1530 or Phyllobacterium_sp._MAG_01__testmultiplegenomes.RAST.CDS.685 or Phyllobacterium_sp._MAG_01__testmultiplegenomes.RAST.CDS.1687 or Phyllobacterium_sp._MAG_01__testmultiplegenomes.RAST.CDS.1419 or Phyllobacterium_sp._MAG_01__testmultiplegenomes.RAST.CDS.3245 or Phyllobacterium_sp._MAG_01__testmultiplegenomes.RAST.CDS.315 or Phyllobacterium_sp._MAG_01__testmultiplegenomes.RAST.CDS.4096) or (Phyllobacterium_sp._MAG_01__testmultiplegenomes.RAST.CDS.4097 or Phyllobacterium_sp._MAG_01__testmultiplegenomes.RAST.CDS.3246 or Phyllobacterium_sp._MAG_01__testmultiplegenomes.RAST.CDS.1531 or Phyllobacterium_sp._MAG_01__testmultiplegenomes.RAST.CDS.1420 or Phyllobacterium_sp._MAG_01__testmultiplegenomes.RAST.CDS.298 or Phyllobacterium_sp._MAG_01__testmultiplegenomes.RAST.CDS.314) or (Phyllobacterium_sp._MAG_01__testmultiplegenomes.RAST.CDS.1529 or Phyllobacterium_sp._MAG_01__testmultiplegenomes.RAST.CDS.1421 or Phyllobacterium_sp._MAG_01__testmultiplegenomes.RAST.CDS.3247 or Phyllobacterium_sp._MAG_01__testmultiplegenomes.RAST.CDS.4098 or Phyllobacterium_sp._MAG_01__testmultiplegenomes.RAST.CDS.1685 or Phyllobacterium_sp._MAG_01__testmultiplegenomes.RAST.CDS.316)

156. spermidine transport in via proton antiport
   H+ [extracellular space] + Spermidine [cytosol] ⇌ H+ [cytosol] + Spermidine [extracellular space]
   Genes: unknown gene

157. Copper transporting ATPase, EC 3.6.3.-, 3.6.3.4, 3.A.3.-.-
   ATP [cytosol] + H2O [cytosol] + Copper [cytosol] → ADP [cytosol] + Phosphate [cytosol] + H+ [cytosol] + Copper [extracellular space]
   Genes: Phyllobacterium_sp._MAG_01__testmultiplegenomes.RAST.CDS.3321 or Phyllobacterium_sp._MAG_01__testmultiplegenomes.RAST.CDS.2429

158. Copper transport via ABC system
   ATP [cytosol] + H2O [cytosol] + Copper [extracellular space] → ADP [cytosol] + Phosphate [cytosol] + H+ [cytosol] + Copper [cytosol]
   Genes: Phyllobacterium_sp._MAG_01__testmultiplegenomes.RAST.CDS.2429 or Phyllobacterium_sp._MAG_01__testmultiplegenomes.RAST.CDS.3321

159. TRANS RXN 141ce, EC 1.A.35.-.-
   Magnesium [cytosol] ⇌ Magnesium [extracellular space]
   Genes: Phyllobacterium_sp._MAG_01__testmultiplegenomes.RAST.CDS.97

160. Mg2 plus importing ATPase, EC 3.6.3.2, 7.2.2.m
   ATP [cytosol] + H2O [cytosol] + Magnesium [extracellular space] → ADP [cytosol] + Phosphate [cytosol] + H+ [cytosol] + Magnesium [cytosol]
   Genes: unknown gene

161. cytochrome c reductase ubiquinol 2 protons
   Ubiquinol-8 [cytosol] + 2 cytcox [cytosol] → 2 H+ [extracellular space] + Ubiquinone-8 [cytosol] + 2 cytcr [cytosol]
   Genes: unknown gene

162. cytochrome c oxidase 2 protons translocated
   6 H+ [cytosol] + 0.5 O2 [cytosol] + cytcr [cytosol] → H2O [cytosol] + 4 H+ [extracellular space] + cytcox [cytosol]
   Genes: unknown gene

Subsystem: Transport